One subsystem of Gut microbiome atlas model msp_0564, a genome-scale metabolic model of [Fusobacterium] sp. CAG:439 (metagenomic species pangenome msp_0564): 9 reactions.
The model file names no subsystems; reactions are grouped by the subsystem or pathway that their identifiers have in BiGG, VMH, KEGG or MetaCyc, so a group may be only a fragment of its pathway.

1. sn-Glycerol-3-phosphate:NAD+ 2-oxidoreductase, EC 1.1.1.8, 1.1.1.94, 1.1.1.261
   NADH + H+ + Glycerone-phosphate => NAD + Glycerol-3-phosphate  (cytosol)

2. CTP:sn-glycerol-3-phosphate cytidylyltransferase, EC 2.7.7.39
   CTP + Glycerol-3-phosphate <=> PPi + CDPglycerol  (cytosol)

3. CDPglycerol phosphoglycerohydrolase, EC 3.6.1.16
   H2O + CDPglycerol => CMP + Glycerol-3-phosphate  (cytosol)

4. CDPdiacylglycerol:sn-glycerol-3-phosphate 3-phosphatidyltransferase, EC 2.7.8.5
   Glycerol-3-phosphate + CDP-diacylglycerol => CMP + Phosphatidylglycerophosphate  (cytosol)

5. Phosphatidylcholine phosphatidohydrolase, EC 3.1.4.4
   H2O + Lecithin => Choline + 1,2-diacyl-sn-glycerol 3-phosphate  (cytosol)

6. CTP:phosphatidate cytidyltransferase, EC 2.7.7.41
   CTP + 1,2-diacyl-sn-glycerol 3-phosphate <=> PPi + CDP-diacylglycerol  (cytosol)

7. rxn06081, EC 2.7.8.-
   CDP-diacylglycerol + Phosphatidylglycerol => CMP + Cardiolipin  (cytosol)

8. Phosphatidylethanolamine phosphatidohydrolase, EC 3.1.4.4
   H2O + H+ + Phosphatidylethanolamine => Aminoethanol + 1,2-diacyl-sn-glycerol 3-phosphate  (cytosol)

9. rxn06233, EC 1.1.1.101
   NADPH + H+ + Acylglycerone phosphate => NADP + 1-Acyl-sn-glycerol 3-phosphate  (cytosol)

Subsystem: Glycerophospholipid metabolism